One subsystem of GCA_000018045.1 (dienerlab/2026_strain_course), a genome-scale metabolic model of an organism or community that the file does not name: 7 reactions and 6 genes.

1. diphosphate phosphohydrolase, EC 3.6.1.1
   H2O + PPi -> 2 Phosphate + H+  (cytosol)
   Genes: CP000822_1_2316 or CP000822_1_3001

2. Triphosphate phosphohydrolase, EC 3.6.1.1
   H2O + Triphosphate -> PPi + Phosphate + H+  (cytosol)
   Genes: CP000822_1_2316 or CP000822_1_3001

3. ATP:ribose-1,5-bisphosphate phosphotransferase, EC 2.7.4.23
   ATP + Ribose 1,5-bisphosphate <-> H+ + ADP + PRPP  (cytosol)
   Genes: CP000822_1_3144

4. AMP:diphosphate phospho-D-ribosyltransferase, EC 2.4.2.7
   Adenine + PRPP -> PPi + H+ + AMP  (cytosol)
   Genes: CP000822_1_2222 or CP000822_1_2463 or CP000822_1_2698

5. GMP:diphosphate 5-phospho-alpha-D-ribosyltransferase, EC 2.4.2.7
   PRPP + Guanine -> PPi + H+ + GMP  (cytosol)
   Genes: CP000822_1_2222 or CP000822_1_2463 or CP000822_1_2698

6. 1-(5'-Phosphoribosyl)-5-amino-4-imidazolecarboxamide:pyrophosphate phosphoribosyltransferase, EC 2.4.2.7
   PRPP + 5-Amino-4-imidazolecarboxyamide -> PPi + H+ + AICAR  (cytosol)
   Genes: CP000822_1_2222

7. adenine phosphoribosyltransferase, EC 2.4.2.7
   PPi + H+ + AICAR <-> PRPP + C04051  (cytosol)
   Genes: CP000822_1_2222

Subsystem: (aminomethyl)phosphonate degradation